Pathway: Citrate cycle (TCA cycle) - Mucilaginibacter sp. 21P
KEGG pathway mug00020
Organism: Mucilaginibacter sp. 21P (Prokaryotes > Bacteria > Bacteroidota > Mucilaginibacter)
Projected from a reference pathway through KEGG orthologs, so not all of it need apply to this organism.
Only part of this genome's gene assignments is listed here.
Class: Metabolism > Carbohydrate metabolism

[Citrate cycle, first carbon oxidation, oxaloacetate => 2-oxoglutarate (module M00010, complete in this genome)]
(1) Oxaloacetate + Acetyl-CoA <=> Citrate. Reaction R00351.
(2) Citrate <=> Isocitrate. Reaction R01325 then R01900 or R01324.
(3) Isocitrate => 2-Oxoglutarate. Isocitrate + NADP+ <=> Oxalosuccinate + NADPH + H+ (R01899, EC 1.1.1.42). Catalysed by isocitrate dehydrogenase: INP83_08990. Then: Oxalosuccinate <=> 2-Oxoglutarate + CO2 (R00268, EC 1.1.1.42). Catalysed by isocitrate dehydrogenase: INP83_08990. Alternatively: Isocitrate + NADP+ <=> 2-Oxoglutarate + CO2 + NADPH + H+ (R00267, EC 1.1.1.42). Catalysed by isocitrate dehydrogenase: INP83_08990.

[Further reactions]
  Enzyme N6-(dihydrolipoyl)lysine <=> Enzyme N6-(lipoyl)lysine. Enzyme N6-(dihydrolipoyl)lysine + NAD+ <=> Enzyme N6-(lipoyl)lysine + NADH + H+ (R07618, EC 1.8.1.4). Catalysed by dihydrolipoyl dehydrogenase: lpdA (INP83_08225), lpdA (INP83_17035).
  Succinyl-CoA <=> Succinate. ATP + Succinate + CoA <=> ADP + Orthophosphate + Succinyl-CoA (R00405, EC 6.2.1.5). Catalysed by succinyl-CoA synthetase alpha subunit: sucD (INP83_08610); succinyl-CoA synthetase beta subunit: sucC (INP83_15495).
  Fumarate <=> (S)-Malate. (S)-Malate <=> Fumarate + H2O (R01082, EC 4.2.1.2). Catalysed by fumarate hydratase, class II: fumC (INP83_04445).
  Pyruvate + Thiamin diphosphate => 2-(alpha-Hydroxyethyl)thiamine diphosphate. Pyruvate + Thiamin diphosphate <=> 2-(alpha-Hydroxyethyl)thiamine diphosphate + CO2 (R00014, EC 1.2.4.1). Catalysed by pyruvate dehydrogenase E1 component subunit alpha: pdhA (INP83_01265).
  2-(alpha-Hydroxyethyl)thiamine diphosphate + Enzyme N6-(lipoyl)lysine <=> [Dihydrolipoyllysine-residue acetyltransferase] S-acetyldihydrolipoyllysine + Thiamin diphosphate (R03270, EC 1.2.4.1). Catalysed by pyruvate dehydrogenase E1 component subunit alpha: pdhA.
  Oxaloacetate => Phosphoenolpyruvate. ATP + Oxaloacetate <=> ADP + Phosphoenolpyruvate + CO2 (R00341, EC 4.1.1.49). Catalysed by phosphoenolpyruvate carboxykinase (ATP): pckA (INP83_02160).

[Modules complete in this genome]
  Citrate cycle, first carbon oxidation, oxaloacetate => 2-oxoglutarate (M00010)
  Citrate cycle, second carbon oxidation, 2-oxoglutarate => oxaloacetate (M00011)
  Gluconeogenesis, oxaloacetate => fructose-6P (M00003)
